Pentose and glucuronate interconversions in Helicobacter pylori Rif2
Subsystem of Path2Models BMID000000142817, a genome-scale metabolic model of Helicobacter pylori Rif2. It holds 2 reactions and 2 genes.
The model assigns no subsystems; reactions are grouped by the KEGG pathway of their KEGG reaction, so a group may be only a fragment of its pathway. Arrows are two-way because the pipeline did not curate directions.

1. D-Ribulose-5-phosphate 3-epimerase (MNXR4653_i), EC 5.1.3.1
   D-xylulose 5-phosphate(2-) <=> D-ribulose 5-phosphate(2-)  (intracellular)
   Genes: C730_07165
   KEGG R01529

2. UTP:alpha-D-glucose-1-phosphate uridylyltransferase (MNXR37123_i), EC 2.7.7.9
   H(+) + diphosphate(3-) + UDP-D-glucose(2-) <=> H(+) + UTP (3-) + alpha-D-glucose 1-phosphate(2-)  (intracellular)
   Genes: C730_03345
   KEGG R00289